KBase model GCF_000091545.1: Riboflavin metabolism
Organism: Thermus thermophilus HB8
9 reactions and 5 genes.
The model file names no subsystems; reactions are grouped by the subsystem or pathway that their identifiers have in BiGG, VMH, KEGG or MetaCyc, so a group may be only a fragment of its pathway.

reaction | equation | compartment | EC | gene rule | PMID
D-ribulose 5-phosphate formate-lyase (L-3,4-dihydroxybutan-2-one 4-phosphate-forming) | D-Ribulose5-phosphate → Formate + H+ + 3-4-dihydroxy-2-butanone4-phosphate | cytosol | 4.1.99.12 | TTH_RS05405 | -
5-amino-6-(D-ribitylamino)uracil butanedionetransferase | 4--1-D-Ribitylamino-5-aminouracil + 3-4-dihydroxy-2-butanone4-phosphate ⇌ 2 H2O + Phosphate + H+ + 6-7-Dimethyl-8--1-D-ribityllumazine | cytosol | 2.5.1.78 | ribH | -
6,7-Dimethyl-8-(1-D-ribityl)lumazine:6,7-dimethyl-8-(1-D-ribityl)lumazine 2,3-butanediyltransferase | H+ + 2 6-7-Dimethyl-8--1-D-ribityllumazine → Riboflavin + 4--1-D-Ribitylamino-5-aminouracil | cytosol | 2.5.1.9 | TTH_RS05410 | -
ATP:riboflavin 5'-phosphotransferase | ATP + Riboflavin ⇌ ADP + FMN + H+ | cytosol | 2.7.1.26 | ribF | -
ATP:FMN adenylyltransferase | ATP + FMN → PPi + FAD | cytosol | 2.7.7.2 | ribF | -
GTP 7,8-8,9-dihydrolase (diphosphate-forming) | 3 H2O + GTP → PPi + Formate + 3 H+ + 2,5-Diamino-6-(5'-phosphoribosylamino)-4-pyrimidineone | cytosol | 3.5.4.25 | TTH_RS05405 | -
2,5-Diamino-6-hydroxy-4-(5-phosphoribosylamino)-pyrimidine 2-aminohydrolase | H2O + H+ + 2,5-Diamino-6-(5'-phosphoribosylamino)-4-pyrimidineone → NH3 + 5-Amino-6--5-phosphoribosylaminouracil | cytosol | 3.5.4.26 | ribD | -
5-amino-6-(5-phosphoribitylamino)uracil:NADP+ 1'-oxidoreductase | NADP + 5-Amino-6--5-phosphoribitylaminouracil ⇌ NADPH + H+ + 5-Amino-6--5-phosphoribosylaminouracil | cytosol | 1.1.1.193 | ribD | -
pyrimidine phosphatase | H2O + 5-Amino-6--5-phosphoribitylaminouracil → Phosphate + 4--1-D-Ribitylamino-5-aminouracil | cytosol | 3.1.3.-, 3.1.3.104 | - | -